One subsystem of AGORA2 Lactobacillus reuteri DSM 20016, a genome-scale metabolic model of Lactobacillus reuteri DSM 20016, version 2.01: 19 reactions and 41 genes.
Reactions are grouped by the subsystem they have in other AGORA2 strains.

- Aminoacetaldehyde + H2O + NAD+ <=> Glycine + 2 H+ + NADH in the cytoplasm. aldehyde dehydrogenase (aminoacetaldehyde, nad[c]) (EC 1.2.1.3), encoded by WP_003669177.1.
- Acetate + ATP <=> Acetyl phosphate + ADP in the cytoplasm. acetate kinase (EC 2.7.2.1), encoded by WP_003667663.1 or FC53_RS01215 or WP_003669174.1 or FC53_RS03075.
- Acetyl-CoA + phosphate <=> Acetyl phosphate + CoA in the cytoplasm. phosphotransacetylase (EC 2.3.1.8), encoded by FC53_RS06360 or WP_003666452.1.
- (R)-Acetoin + NAD+ => Diacetyl + H+ + NADH in the cytoplasm. acetoin dehydrogenase (EC 1.1.1.5), encoded by FC53_RS04000.
- (R)-Acetoin <=> (S)-Acetoin in the cytoplasm. (R)-Acetoin racemase, encoded by WP_003663836.1 or FC53_RS00155.
- D-Glyceraldehyde + H+ + NADH <=> Glycerol + NAD+ in the cytoplasm. alcohol dehydrogenase (glycerol) (EC 1.1.1.1), encoded by WP_003668861.1 or WP_003668948.1 or WP_003669075.1 or WP_011953576.1 or FC53_RS03765 or FC53_RS09000 or FC53_RS03195 or WP_003669358.1 or FC53_RS01895.
- 2 Ferricytochrome c + D-lactate => 2 Ferrocytochrome C + 2 H+ + Pyruvate in the cytoplasm. D-Lactate dehydrogenase irreversible (EC 1.1.2.4, 1.1.2.5), encoded by FC53_RS05880 or FC53_RS04330 or FC53_RS04740 or FC53_RS01150.
- 2-Oxobutanoate + H+ + Pyruvate => (S)-2-Aceto-2-hydroxybutanoate + CO2 in the cytoplasm. 2-aceto-2-hydroxybutanoate synthase (EC 2.2.1.6), encoded by WP_003669712.1.
- Acetylenedicarboxylate + H2O + H+ <=> CO2 + Pyruvate in the cytoplasm. acetylenedicarboxylate carboxy-lyase (pyruvate-forming), encoded by WP_003669158.1.
- D-lactate + NAD+ <=> H+ + NADH + Pyruvate in the cytoplasm. D-Lactate Dehydrogenase (EC 1.1.1.28), encoded by FC53_RS04740 or FC53_RS01150 or FC53_RS04330 or FC53_RS05880 or FC53_RS01150 or FC53_RS04740 or FC53_RS04330 or FC53_RS05880.
- enol-Oxaloacetate <=> Acetylenedicarboxylate + H2O in the cytoplasm. 2-Hydroxyethylenedicarboxylate hydro-lyase, encoded by WP_003669158.1.
- L-lactate => Acetaldehyde + Formate in the cytoplasm. S lactate acetaldehyde lyase formate forming, encoded by FC53_RS04440.
- Acetaldehyde + CoA + NAD+ <=> Acetyl-CoA + H+ + NADH in the cytoplasm. acetaldehyde dehydrogenase (acetylating) (EC 1.2.1.10), encoded by FC53_RS03195.
- Acetyl-CoA + Carboxybiotin-carboxyl-carrier protein => Holocarboxylase (biotin covalent bound to Lys residue of apoC) + Malonyl-CoA in the cytoplasm. Acetyl-CoA:carbon-dioxide ligase (ADP-forming) (EC 6.4.1.2), encoded by FC53_RS08320 and FC53_RS08325.
- D-lactate + Ubiquinone-8 => Pyruvate + Ubiquinol-8 in the cytoplasm. D-lactate dehydrogenase (EC 1.1.2.4), encoded by FC53_RS05880 or FC53_RS04740 or FC53_RS01150 or FC53_RS04330.
- 2 Ferricytochrome c + L-lactate => 2 Ferrocytochrome C + 2 H+ + Pyruvate in the cytoplasm. L-Lactate dehydrogenase, irreversible, encoded by FC53_RS07210 or WP_003667903.1 or WP_003669420.1 or FC53_RS02280 or FC53_RS05490 or FC53_RS05765 or FC53_RS06180 or WP_011953379.1 or WP_003668523.1 or FC53_RS02610 or WP_003665815.1.
- L-lactate + Ubiquinone-8 => Pyruvate + Ubiquinol-8 in the cytoplasm. L-Lactate dehydrogenase (ubiquinone) (EC 1.1.2.3), encoded by WP_003667903.1 or FC53_RS07210 or FC53_RS05490 or WP_003669420.1 or FC53_RS02280 or FC53_RS05765 or FC53_RS06180 or WP_011953379.1 or WP_003668523.1 or WP_003665815.1 or FC53_RS02610.
- L-lactate + Menaquinone 8 => Menaquinol 8 + Pyruvate in the cytoplasm. L-Lactate dehydrogenase (menaquinone) (EC 1.1.2.3), encoded by WP_011953379.1 or FC53_RS06180 or FC53_RS02610 or WP_003665815.1 or WP_003668523.1 or WP_003669420.1 or FC53_RS02280 or FC53_RS05490 or WP_003667903.1 or FC53_RS07210 or FC53_RS05765.
- Acetate + Diphosphate => Acetyl phosphate + phosphate in the cytoplasm. Pyrophosphate:acetate phosphotransferase, encoded by WP_003667516.1 or FC53_RS08250.

Genes: WP_003669177.1, FC53_RS03195, FC53_RS08320, FC53_RS08325, WP_003669712.1, WP_003667663.1, FC53_RS01215, WP_003669174.1, FC53_RS03075, FC53_RS04000, WP_003669158.1, WP_003663836.1, FC53_RS00155, WP_003668861.1, WP_003668948.1, WP_003669075.1, WP_011953576.1, FC53_RS03765, FC53_RS09000, WP_003669358.1, FC53_RS01895, FC53_RS05880, FC53_RS04330, FC53_RS04740, FC53_RS01150, FC53_RS04440, FC53_RS07210, WP_003667903.1, WP_003669420.1, FC53_RS02280, FC53_RS05490, FC53_RS05765, FC53_RS06180, WP_011953379.1, WP_003668523.1, FC53_RS02610, WP_003665815.1, WP_003667516.1, FC53_RS08250, FC53_RS06360, WP_003666452.1

Subsystem: Pyruvate metabolism